fatty acid beta-oxidation V (unsaturated, odd number, di-isomerase-dependent) in an organism or community that the file does not name
Subsystem of bin_055 (David-Lee86/min-com-choc), a genome-scale metabolic model of an organism or community that the file does not name. It holds 5 reactions and 2 genes.

1. RXN-12518
   a (5Z)-alkan-5-enoyl-CoA + dioxygen => a (2E,5Z)-alka-2,5-dienoyl-CoA + hydrogen peroxide  (cytosol)

2. RXN-12519
   a (2E,5Z)-alka-2,5-dienoyl-CoA <=> a (3E,5Z)-alka-3,5-dienoyl-CoA  (cytosol)
   Genes: (bin_055_contig36_31526_31708_+) or (bin_055_contig36_30867_31529_+)

3. RXN-12520
   a (3E,5Z)-alka-3,5-dienoyl-CoA => a (2E,4E)-2,4-dienoyl-CoA  (cytosol)

4. RXN-12521
   a (2E,4E)-2,4-dienoyl-CoA + NADPH + H+ => a (3E)-3-enoyl-CoA + NADP+  (cytosol)

5. RXN-7836
   a (3E)-3-enoyl-CoA <=> a (2E)-2-enoyl-CoA  (cytosol)
   Genes: (bin_055_contig36_31526_31708_+) or (bin_055_contig36_30867_31529_+)

Genes: bin_055_contig36_31526_31708_+, bin_055_contig36_30867_31529_+